# Diacylglycerol kinase zeta (gene DGKZ, UniProt Q13574, HMDBP00246, locus 11p11.2); also called DAG kinase zeta, DGK-zeta, Diglyceride kinase zeta (part 10 of 12)

Organism: Homo sapiens

## Associated metabolites
PA(22:5(7Z,10Z,13Z,16Z,19Z)/20:4(5Z,8Z,11Z,14Z)-OH(19S)); PA(22:5(7Z,10Z,13Z,16Z,19Z)/20:4(5Z,8Z,11Z,14Z)-OH(20)); PA(22:5(7Z,10Z,13Z,16Z,19Z)/20:4(6E,8Z,11Z,13E)-2OH(5S,15S)); PA(22:5(7Z,10Z,13Z,16Z,19Z)/20:4(6E,8Z,11Z,14Z)+=O(5)); PA(22:5(7Z,10Z,13Z,16Z,19Z)/20:4(6E,8Z,11Z,14Z)-OH(5S)); PA(22:5(7Z,10Z,13Z,16Z,19Z)/20:4(6Z,8E,10E,14Z)-2OH(5S,12R)); PA(22:5(7Z,10Z,13Z,16Z,19Z)/20:4(7E,9E,11Z,13E)-3OH(5S,6R,15S)); PA(22:5(7Z,10Z,13Z,16Z,19Z)/20:4(8Z,11Z,14Z,17Z)); PA(22:5(7Z,10Z,13Z,16Z,19Z)/20:4(8Z,11Z,14Z,17Z)-2OH(5S,6R)); PA(22:5(7Z,10Z,13Z,16Z,19Z)/20:5(5Z,8Z,10E,14Z,17Z)-OH(12)); PA(22:5(7Z,10Z,13Z,16Z,19Z)/20:5(5Z,8Z,11Z,14Z,16E)-OH(18)); PA(22:5(7Z,10Z,13Z,16Z,19Z)/20:5(5Z,8Z,11Z,14Z,16E)-OH(18R)); PA(22:5(7Z,10Z,13Z,16Z,19Z)/20:5(5Z,8Z,11Z,14Z,17Z)); PA(22:5(7Z,10Z,13Z,16Z,19Z)/20:5(6E,8Z,11Z,14Z,17Z)-OH(5)); PA(22:5(7Z,10Z,13Z,16Z,19Z)/20:5(7Z,9Z,11E,13E,17Z)-3OH(5,6,15)); PA(22:5(7Z,10Z,13Z,16Z,19Z)/22:0); PA(22:5(7Z,10Z,13Z,16Z,19Z)/22:1(13Z)); PA(22:5(7Z,10Z,13Z,16Z,19Z)/22:2(13Z,16Z)); PA(22:5(7Z,10Z,13Z,16Z,19Z)/22:4(7Z,10Z,13Z,16Z)); PA(22:5(7Z,10Z,13Z,16Z,19Z)/22:5(4Z,7Z,10Z,13Z,16Z)); PA(22:5(7Z,10Z,13Z,16Z,19Z)/22:5(4Z,7Z,10Z,13Z,19Z)-O(16,17)); PA(22:5(7Z,10Z,13Z,16Z,19Z)/22:5(7Z,10Z,13Z,16Z,19Z)); PA(22:5(7Z,10Z,13Z,16Z,19Z)/22:6(4Z,7Z,10Z,12E,16Z,19Z)-OH(14)); PA(22:5(7Z,10Z,13Z,16Z,19Z)/22:6(4Z,7Z,10Z,13E,15E,19Z)-OH(17)); PA(22:5(7Z,10Z,13Z,16Z,19Z)/22:6(4Z,7Z,10Z,13Z,16Z,19Z)); PA(22:5(7Z,10Z,13Z,16Z,19Z)/22:6(4Z,7Z,11E,13Z,15E,19Z)-2OH(10S,17)); PA(22:5(7Z,10Z,13Z,16Z,19Z)/22:6(4Z,8Z,10Z,13Z,16Z,19Z)-OH(7)); PA(22:5(7Z,10Z,13Z,16Z,19Z)/22:6(5Z,7Z,10Z,13Z,16Z,19Z)-OH(4)); PA(22:5(7Z,10Z,13Z,16Z,19Z)/22:6(5Z,8E,10Z,13Z,15E,19Z)-2OH(7S, 17S)); PA(22:5(7Z,10Z,13Z,16Z,19Z)/24:0); PA(22:5(7Z,10Z,13Z,16Z,19Z)/24:1(15Z)); PA(22:5(7Z,10Z,13Z,16Z,19Z)/5-iso PGF2VI); PA(22:5(7Z,10Z,13Z,16Z,19Z)/6 keto-PGF1alpha); PA(22:5(7Z,10Z,13Z,16Z,19Z)/LTE4); PA(22:5(7Z,10Z,13Z,16Z,19Z)/PGD1); PA(22:5(7Z,10Z,13Z,16Z,19Z)/PGD2); PA(22:5(7Z,10Z,13Z,16Z,19Z)/PGE1); PA(22:5(7Z,10Z,13Z,16Z,19Z)/PGE2); PA(22:5(7Z,10Z,13Z,16Z,19Z)/PGF1alpha); PA(22:5(7Z,10Z,13Z,16Z,19Z)/PGF2alpha); PA(22:5(7Z,10Z,13Z,16Z,19Z)/PGJ2); PA(22:5(7Z,10Z,13Z,16Z,19Z)/TXB2); PA(22:6(4Z,7Z,10Z,12E,16Z,19Z)-OH(14)/10:0); PA(22:6(4Z,7Z,10Z,12E,16Z,19Z)-OH(14)/12:0); PA(22:6(4Z,7Z,10Z,12E,16Z,19Z)-OH(14)/13:0); PA(22:6(4Z,7Z,10Z,12E,16Z,19Z)-OH(14)/14:0); PA(22:6(4Z,7Z,10Z,12E,16Z,19Z)-OH(14)/14:1(9Z)); PA(22:6(4Z,7Z,10Z,12E,16Z,19Z)-OH(14)/15:0); PA(22:6(4Z,7Z,10Z,12E,16Z,19Z)-OH(14)/16:0); PA(22:6(4Z,7Z,10Z,12E,16Z,19Z)-OH(14)/16:1(9Z)); PA(22:6(4Z,7Z,10Z,12E,16Z,19Z)-OH(14)/17:0); PA(22:6(4Z,7Z,10Z,12E,16Z,19Z)-OH(14)/18:0); PA(22:6(4Z,7Z,10Z,12E,16Z,19Z)-OH(14)/18:1(11Z)); PA(22:6(4Z,7Z,10Z,12E,16Z,19Z)-OH(14)/18:1(9Z)); PA(22:6(4Z,7Z,10Z,12E,16Z,19Z)-OH(14)/18:2(9Z,11Z)); PA(22:6(4Z,7Z,10Z,12E,16Z,19Z)-OH(14)/18:2(9Z,12Z)); PA(22:6(4Z,7Z,10Z,12E,16Z,19Z)-OH(14)/18:3(6Z,9Z,12Z)); PA(22:6(4Z,7Z,10Z,12E,16Z,19Z)-OH(14)/18:3(9Z,12Z,15Z)); PA(22:6(4Z,7Z,10Z,12E,16Z,19Z)-OH(14)/18:4(6Z,9Z,12Z,15Z)); PA(22:6(4Z,7Z,10Z,12E,16Z,19Z)-OH(14)/19:0); PA(22:6(4Z,7Z,10Z,12E,16Z,19Z)-OH(14)/19:2(10Z,13Z)); PA(22:6(4Z,7Z,10Z,12E,16Z,19Z)-OH(14)/20:0); PA(22:6(4Z,7Z,10Z,12E,16Z,19Z)-OH(14)/20:1(11Z)); PA(22:6(4Z,7Z,10Z,12E,16Z,19Z)-OH(14)/20:3(5Z,8Z,11Z)); PA(22:6(4Z,7Z,10Z,12E,16Z,19Z)-OH(14)/20:3(8Z,11Z,14Z)); PA(22:6(4Z,7Z,10Z,12E,16Z,19Z)-OH(14)/20:4(5Z,8Z,11Z,14Z)); PA(22:6(4Z,7Z,10Z,12E,16Z,19Z)-OH(14)/20:4(8Z,11Z,14Z,17Z)); PA(22:6(4Z,7Z,10Z,12E,16Z,19Z)-OH(14)/20:5(5Z,8Z,11Z,14Z,17Z)); PA(22:6(4Z,7Z,10Z,12E,16Z,19Z)-OH(14)/21:0); PA(22:6(4Z,7Z,10Z,12E,16Z,19Z)-OH(14)/22:0); PA(22:6(4Z,7Z,10Z,12E,16Z,19Z)-OH(14)/22:1(13Z)); PA(22:6(4Z,7Z,10Z,12E,16Z,19Z)-OH(14)/22:2(13Z,16Z)); PA(22:6(4Z,7Z,10Z,12E,16Z,19Z)-OH(14)/22:4(7Z,10Z,13Z,16Z)); PA(22:6(4Z,7Z,10Z,12E,16Z,19Z)-OH(14)/22:5(4Z,7Z,10Z,13Z,16Z)); PA(22:6(4Z,7Z,10Z,12E,16Z,19Z)-OH(14)/22:5(7Z,10Z,13Z,16Z,19Z)); PA(22:6(4Z,7Z,10Z,12E,16Z,19Z)-OH(14)/22:6(4Z,7Z,10Z,13Z,16Z,19Z)); PA(22:6(4Z,7Z,10Z,12E,16Z,19Z)-OH(14)/24:0); PA(22:6(4Z,7Z,10Z,12E,16Z,19Z)-OH(14)/24:1(15Z)); PA(22:6(4Z,7Z,10Z,12E,16Z,19Z)-OH(14)/2:0); PA(22:6(4Z,7Z,10Z,12E,16Z,19Z)-OH(14)/8:0); PA(22:6(4Z,7Z,10Z,12E,16Z,19Z)-OH(14)/a-13:0); PA(22:6(4Z,7Z,10Z,12E,16Z,19Z)-OH(14)/a-15:0); PA(22:6(4Z,7Z,10Z,12E,16Z,19Z)-OH(14)/a-17:0); PA(22:6(4Z,7Z,10Z,12E,16Z,19Z)-OH(14)/a-21:0); PA(22:6(4Z,7Z,10Z,12E,16Z,19Z)-OH(14)/a-25:0); PA(22:6(4Z,7Z,10Z,12E,16Z,19Z)-OH(14)/i-12:0); PA(22:6(4Z,7Z,10Z,12E,16Z,19Z)-OH(14)/i-13:0); PA(22:6(4Z,7Z,10Z,12E,16Z,19Z)-OH(14)/i-14:0); PA(22:6(4Z,7Z,10Z,12E,16Z,19Z)-OH(14)/i-15:0); PA(22:6(4Z,7Z,10Z,12E,16Z,19Z)-OH(14)/i-16:0); PA(22:6(4Z,7Z,10Z,12E,16Z,19Z)-OH(14)/i-17:0); PA(22:6(4Z,7Z,10Z,12E,16Z,19Z)-OH(14)/i-18:0); PA(22:6(4Z,7Z,10Z,12E,16Z,19Z)-OH(14)/i-19:0); PA(22:6(4Z,7Z,10Z,12E,16Z,19Z)-OH(14)/i-20:0); PA(22:6(4Z,7Z,10Z,12E,16Z,19Z)-OH(14)/i-21:0); PA(22:6(4Z,7Z,10Z,12E,16Z,19Z)-OH(14)/i-22:0); PA(22:6(4Z,7Z,10Z,12E,16Z,19Z)-OH(14)/i-24:0); PA(22:6(4Z,7Z,10Z,12E,16Z,19Z)-OH(14)/P-16:0); PA(22:6(4Z,7Z,10Z,13E,15E,19Z)-OH(17)/10:0); PA(22:6(4Z,7Z,10Z,13E,15E,19Z)-OH(17)/12:0); PA(22:6(4Z,7Z,10Z,13E,15E,19Z)-OH(17)/13:0); PA(22:6(4Z,7Z,10Z,13E,15E,19Z)-OH(17)/14:0); PA(22:6(4Z,7Z,10Z,13E,15E,19Z)-OH(17)/14:1(9Z)); PA(22:6(4Z,7Z,10Z,13E,15E,19Z)-OH(17)/15:0); PA(22:6(4Z,7Z,10Z,13E,15E,19Z)-OH(17)/16:0); PA(22:6(4Z,7Z,10Z,13E,15E,19Z)-OH(17)/16:1(9Z)); PA(22:6(4Z,7Z,10Z,13E,15E,19Z)-OH(17)/17:0); PA(22:6(4Z,7Z,10Z,13E,15E,19Z)-OH(17)/18:0); PA(22:6(4Z,7Z,10Z,13E,15E,19Z)-OH(17)/18:1(11Z)); PA(22:6(4Z,7Z,10Z,13E,15E,19Z)-OH(17)/18:1(9Z)); PA(22:6(4Z,7Z,10Z,13E,15E,19Z)-OH(17)/18:2(9Z,11Z)); PA(22:6(4Z,7Z,10Z,13E,15E,19Z)-OH(17)/18:2(9Z,12Z)); PA(22:6(4Z,7Z,10Z,13E,15E,19Z)-OH(17)/18:3(6Z,9Z,12Z)); PA(22:6(4Z,7Z,10Z,13E,15E,19Z)-OH(17)/18:3(9Z,12Z,15Z)); PA(22:6(4Z,7Z,10Z,13E,15E,19Z)-OH(17)/18:4(6Z,9Z,12Z,15Z)); PA(22:6(4Z,7Z,10Z,13E,15E,19Z)-OH(17)/19:0); PA(22:6(4Z,7Z,10Z,13E,15E,19Z)-OH(17)/19:2(10Z,13Z)); PA(22:6(4Z,7Z,10Z,13E,15E,19Z)-OH(17)/20:0); PA(22:6(4Z,7Z,10Z,13E,15E,19Z)-OH(17)/20:1(11Z)); PA(22:6(4Z,7Z,10Z,13E,15E,19Z)-OH(17)/20:2(11Z,14Z)); PA(22:6(4Z,7Z,10Z,13E,15E,19Z)-OH(17)/20:3(5Z,8Z,11Z)); PA(22:6(4Z,7Z,10Z,13E,15E,19Z)-OH(17)/20:3(8Z,11Z,14Z)); PA(22:6(4Z,7Z,10Z,13E,15E,19Z)-OH(17)/20:4(5Z,8Z,11Z,14Z)); PA(22:6(4Z,7Z,10Z,13E,15E,19Z)-OH(17)/20:4(8Z,11Z,14Z,17Z)); PA(22:6(4Z,7Z,10Z,13E,15E,19Z)-OH(17)/20:5(5Z,8Z,11Z,14Z,17Z)); PA(22:6(4Z,7Z,10Z,13E,15E,19Z)-OH(17)/21:0); PA(22:6(4Z,7Z,10Z,13E,15E,19Z)-OH(17)/22:0); PA(22:6(4Z,7Z,10Z,13E,15E,19Z)-OH(17)/22:1(13Z)); PA(22:6(4Z,7Z,10Z,13E,15E,19Z)-OH(17)/22:2(13Z,16Z)); PA(22:6(4Z,7Z,10Z,13E,15E,19Z)-OH(17)/22:4(7Z,10Z,13Z,16Z)); PA(22:6(4Z,7Z,10Z,13E,15E,19Z)-OH(17)/22:5(4Z,7Z,10Z,13Z,16Z)); PA(22:6(4Z,7Z,10Z,13E,15E,19Z)-OH(17)/22:5(7Z,10Z,13Z,16Z,19Z)); PA(22:6(4Z,7Z,10Z,13E,15E,19Z)-OH(17)/22:6(4Z,7Z,10Z,13Z,16Z,19Z)); PA(22:6(4Z,7Z,10Z,13E,15E,19Z)-OH(17)/24:0); PA(22:6(4Z,7Z,10Z,13E,15E,19Z)-OH(17)/24:1(15Z)); PA(22:6(4Z,7Z,10Z,13E,15E,19Z)-OH(17)/2:0); PA(22:6(4Z,7Z,10Z,13E,15E,19Z)-OH(17)/8:0); PA(22:6(4Z,7Z,10Z,13E,15E,19Z)-OH(17)/a-13:0); PA(22:6(4Z,7Z,10Z,13E,15E,19Z)-OH(17)/a-15:0); PA(22:6(4Z,7Z,10Z,13E,15E,19Z)-OH(17)/a-17:0); PA(22:6(4Z,7Z,10Z,13E,15E,19Z)-OH(17)/a-21:0); PA(22:6(4Z,7Z,10Z,13E,15E,19Z)-OH(17)/a-25:0); PA(22:6(4Z,7Z,10Z,13E,15E,19Z)-OH(17)/i-12:0); PA(22:6(4Z,7Z,10Z,13E,15E,19Z)-OH(17)/i-13:0); PA(22:6(4Z,7Z,10Z,13E,15E,19Z)-OH(17)/i-14:0); PA(22:6(4Z,7Z,10Z,13E,15E,19Z)-OH(17)/i-15:0); PA(22:6(4Z,7Z,10Z,13E,15E,19Z)-OH(17)/i-16:0); PA(22:6(4Z,7Z,10Z,13E,15E,19Z)-OH(17)/i-17:0); PA(22:6(4Z,7Z,10Z,13E,15E,19Z)-OH(17)/i-18:0); PA(22:6(4Z,7Z,10Z,13E,15E,19Z)-OH(17)/i-19:0); PA(22:6(4Z,7Z,10Z,13E,15E,19Z)-OH(17)/i-20:0); PA(22:6(4Z,7Z,10Z,13E,15E,19Z)-OH(17)/i-21:0); PA(22:6(4Z,7Z,10Z,13E,15E,19Z)-OH(17)/i-22:0); PA(22:6(4Z,7Z,10Z,13E,15E,19Z)-OH(17)/i-24:0); PA(22:6(4Z,7Z,10Z,13E,15E,19Z)-OH(17)/P-16:0); PA(22:6(4Z,7Z,10Z,13Z,16Z,19Z)/14:0); PA(22:6(4Z,7Z,10Z,13Z,16Z,19Z)/14:1(9Z)); PA(22:6(4Z,7Z,10Z,13Z,16Z,19Z)/15:0); PA(22:6(4Z,7Z,10Z,13Z,16Z,19Z)/16:0); PA(22:6(4Z,7Z,10Z,13Z,16Z,19Z)/16:1(9Z)); PA(22:6(4Z,7Z,10Z,13Z,16Z,19Z)/18:0); PA(22:6(4Z,7Z,10Z,13Z,16Z,19Z)/18:1(11Z)); PA(22:6(4Z,7Z,10Z,13Z,16Z,19Z)/18:1(12Z)-2OH(9,10)); PA(22:6(4Z,7Z,10Z,13Z,16Z,19Z)/18:1(12Z)-O(9S,10R)); PA(22:6(4Z,7Z,10Z,13Z,16Z,19Z)/18:1(9Z)); PA(22:6(4Z,7Z,10Z,13Z,16Z,19Z)/18:1(9Z)-O(12,13)); PA(22:6(4Z,7Z,10Z,13Z,16Z,19Z)/18:2(10E,12Z)+=O(9)); PA(22:6(4Z,7Z,10Z,13Z,16Z,19Z)/18:2(9Z,11E)+=O(13)); PA(22:6(4Z,7Z,10Z,13Z,16Z,19Z)/18:2(9Z,12Z)); PA(22:6(4Z,7Z,10Z,13Z,16Z,19Z)/18:3(10,12,15)-OH(9)); PA(22:6(4Z,7Z,10Z,13Z,16Z,19Z)/18:3(6Z,9Z,12Z)); PA(22:6(4Z,7Z,10Z,13Z,16Z,19Z)/18:3(9,11,15)-OH(13)); PA(22:6(4Z,7Z,10Z,13Z,16Z,19Z)/18:3(9Z,12Z,15Z)); PA(22:6(4Z,7Z,10Z,13Z,16Z,19Z)/18:4(6Z,9Z,12Z,15Z)); PA(22:6(4Z,7Z,10Z,13Z,16Z,19Z)/20:0); PA(22:6(4Z,7Z,10Z,13Z,16Z,19Z)/20:1(11Z)); PA(22:6(4Z,7Z,10Z,13Z,16Z,19Z)/20:2(11Z,14Z)); PA(22:6(4Z,7Z,10Z,13Z,16Z,19Z)/20:3(5Z,11Z,14Z)-O(8,9)); PA(22:6(4Z,7Z,10Z,13Z,16Z,19Z)/20:3(5Z,8Z,11Z)); PA(22:6(4Z,7Z,10Z,13Z,16Z,19Z)/20:3(5Z,8Z,11Z)-O(14R,15S)); PA(22:6(4Z,7Z,10Z,13Z,16Z,19Z)/20:3(5Z,8Z,14Z)-O(11S,12R)); PA(22:6(4Z,7Z,10Z,13Z,16Z,19Z)/20:3(6,8,11)-OH(5)); PA(22:6(4Z,7Z,10Z,13Z,16Z,19Z)/20:3(8Z,11Z,14Z)); PA(22:6(4Z,7Z,10Z,13Z,16Z,19Z)/20:3(8Z,11Z,14Z)-2OH(5,6)); PA(22:6(4Z,7Z,10Z,13Z,16Z,19Z)/20:3(8Z,11Z,14Z)-O(5,6)); PA(22:6(4Z,7Z,10Z,13Z,16Z,19Z)/20:4(5E,8Z,12Z,14Z)-OH(11R)); PA(22:6(4Z,7Z,10Z,13Z,16Z,19Z)/20:4(5Z,7E,11Z,14Z)-OH(9)); PA(22:6(4Z,7Z,10Z,13Z,16Z,19Z)/20:4(5Z,8Z,10E,14Z)-OH(12S)); PA(22:6(4Z,7Z,10Z,13Z,16Z,19Z)/20:4(5Z,8Z,11Z,13E)+=O(15)); PA(22:6(4Z,7Z,10Z,13Z,16Z,19Z)/20:4(5Z,8Z,11Z,13E)-OH(15S)); PA(22:6(4Z,7Z,10Z,13Z,16Z,19Z)/20:4(5Z,8Z,11Z,14Z)); PA(22:6(4Z,7Z,10Z,13Z,16Z,19Z)/20:4(5Z,8Z,11Z,14Z)-OH(16R)); PA(22:6(4Z,7Z,10Z,13Z,16Z,19Z)/20:4(5Z,8Z,11Z,14Z)-OH(17)); PA(22:6(4Z,7Z,10Z,13Z,16Z,19Z)/20:4(5Z,8Z,11Z,14Z)-OH(18R)); PA(22:6(4Z,7Z,10Z,13Z,16Z,19Z)/20:4(5Z,8Z,11Z,14Z)-OH(19S)); PA(22:6(4Z,7Z,10Z,13Z,16Z,19Z)/20:4(5Z,8Z,11Z,14Z)-OH(20)); PA(22:6(4Z,7Z,10Z,13Z,16Z,19Z)/20:4(6E,8Z,11Z,13E)-2OH(5S,15S)); PA(22:6(4Z,7Z,10Z,13Z,16Z,19Z)/20:4(6E,8Z,11Z,14Z)+=O(5)); PA(22:6(4Z,7Z,10Z,13Z,16Z,19Z)/20:4(6E,8Z,11Z,14Z)-OH(5S)); PA(22:6(4Z,7Z,10Z,13Z,16Z,19Z)/20:4(6Z,8E,10E,14Z)-2OH(5S,12R)); PA(22:6(4Z,7Z,10Z,13Z,16Z,19Z)/20:4(7E,9E,11Z,13E)-3OH(5S,6R,15S)); PA(22:6(4Z,7Z,10Z,13Z,16Z,19Z)/20:4(8Z,11Z,14Z,17Z)); PA(22:6(4Z,7Z,10Z,13Z,16Z,19Z)/20:4(8Z,11Z,14Z,17Z)-2OH(5S,6R)); PA(22:6(4Z,7Z,10Z,13Z,16Z,19Z)/20:5(5Z,8Z,10E,14Z,17Z)-OH(12)); PA(22:6(4Z,7Z,10Z,13Z,16Z,19Z)/20:5(5Z,8Z,11Z,14Z,16E)-OH(18)); PA(22:6(4Z,7Z,10Z,13Z,16Z,19Z)/20:5(5Z,8Z,11Z,14Z,16E)-OH(18R)); PA(22:6(4Z,7Z,10Z,13Z,16Z,19Z)/20:5(5Z,8Z,11Z,14Z,17Z)); PA(22:6(4Z,7Z,10Z,13Z,16Z,19Z)/20:5(6E,8Z,11Z,14Z,17Z)-OH(5)); PA(22:6(4Z,7Z,10Z,13Z,16Z,19Z)/20:5(7Z,9Z,11E,13E,17Z)-3OH(5,6,15)); PA(22:6(4Z,7Z,10Z,13Z,16Z,19Z)/22:0); PA(22:6(4Z,7Z,10Z,13Z,16Z,19Z)/22:1(13Z)); PA(22:6(4Z,7Z,10Z,13Z,16Z,19Z)/22:2(13Z,16Z)); PA(22:6(4Z,7Z,10Z,13Z,16Z,19Z)/22:4(7Z,10Z,13Z,16Z)); PA(22:6(4Z,7Z,10Z,13Z,16Z,19Z)/22:5(4Z,7Z,10Z,13Z,16Z)); PA(22:6(4Z,7Z,10Z,13Z,16Z,19Z)/22:5(4Z,7Z,10Z,13Z,19Z)-O(16,17)); PA(22:6(4Z,7Z,10Z,13Z,16Z,19Z)/22:5(7Z,10Z,13Z,16Z,19Z)); PA(22:6(4Z,7Z,10Z,13Z,16Z,19Z)/22:6(4Z,7Z,10Z,12E,16Z,19Z)-OH(14)); PA(22:6(4Z,7Z,10Z,13Z,16Z,19Z)/22:6(4Z,7Z,10Z,13E,15E,19Z)-OH(17)); PA(22:6(4Z,7Z,10Z,13Z,16Z,19Z)/22:6(4Z,7Z,10Z,13Z,16Z,19Z)); PA(22:6(4Z,7Z,10Z,13Z,16Z,19Z)/22:6(4Z,7Z,11E,13Z,15E,19Z)-2OH(10S,17)); PA(22:6(4Z,7Z,10Z,13Z,16Z,19Z)/22:6(4Z,8Z,10Z,13Z,16Z,19Z)-OH(7)); PA(22:6(4Z,7Z,10Z,13Z,16Z,19Z)/22:6(5Z,7Z,10Z,13Z,16Z,19Z)-OH(4)); PA(22:6(4Z,7Z,10Z,13Z,16Z,19Z)/22:6(5Z,8E,10Z,13Z,15E,19Z)-2OH(7S, 17S)); PA(22:6(4Z,7Z,10Z,13Z,16Z,19Z)/24:0); PA(22:6(4Z,7Z,10Z,13Z,16Z,19Z)/24:1(15Z)); PA(22:6(4Z,7Z,10Z,13Z,16Z,19Z)/5-iso PGF2VI); PA(22:6(4Z,7Z,10Z,13Z,16Z,19Z)/6 keto-PGF1alpha); PA(22:6(4Z,7Z,10Z,13Z,16Z,19Z)/LTE4); PA(22:6(4Z,7Z,10Z,13Z,16Z,19Z)/PGD1); PA(22:6(4Z,7Z,10Z,13Z,16Z,19Z)/PGD2); PA(22:6(4Z,7Z,10Z,13Z,16Z,19Z)/PGE1); PA(22:6(4Z,7Z,10Z,13Z,16Z,19Z)/PGE2); PA(22:6(4Z,7Z,10Z,13Z,16Z,19Z)/PGF1alpha); PA(22:6(4Z,7Z,10Z,13Z,16Z,19Z)/PGF2alpha); PA(22:6(4Z,7Z,10Z,13Z,16Z,19Z)/PGJ2); PA(22:6(4Z,7Z,10Z,13Z,16Z,19Z)/TXB2); PA(22:6(4Z,7Z,11E,13Z,15E,19Z)-2OH(10S,17)/10:0); PA(22:6(4Z,7Z,11E,13Z,15E,19Z)-2OH(10S,17)/12:0); PA(22:6(4Z,7Z,11E,13Z,15E,19Z)-2OH(10S,17)/13:0); PA(22:6(4Z,7Z,11E,13Z,15E,19Z)-2OH(10S,17)/14:0); PA(22:6(4Z,7Z,11E,13Z,15E,19Z)-2OH(10S,17)/14:1(9Z)); PA(22:6(4Z,7Z,11E,13Z,15E,19Z)-2OH(10S,17)/15:0); PA(22:6(4Z,7Z,11E,13Z,15E,19Z)-2OH(10S,17)/16:0); PA(22:6(4Z,7Z,11E,13Z,15E,19Z)-2OH(10S,17)/16:1(9Z)); PA(22:6(4Z,7Z,11E,13Z,15E,19Z)-2OH(10S,17)/17:0); PA(22:6(4Z,7Z,11E,13Z,15E,19Z)-2OH(10S,17)/18:0); PA(22:6(4Z,7Z,11E,13Z,15E,19Z)-2OH(10S,17)/18:1(11Z)); PA(22:6(4Z,7Z,11E,13Z,15E,19Z)-2OH(10S,17)/18:1(9Z)); PA(22:6(4Z,7Z,11E,13Z,15E,19Z)-2OH(10S,17)/18:2(9Z,11Z)); PA(22:6(4Z,7Z,11E,13Z,15E,19Z)-2OH(10S,17)/18:2(9Z,12Z)); PA(22:6(4Z,7Z,11E,13Z,15E,19Z)-2OH(10S,17)/18:3(6Z,9Z,12Z)); PA(22:6(4Z,7Z,11E,13Z,15E,19Z)-2OH(10S,17)/18:3(9Z,12Z,15Z)); PA(22:6(4Z,7Z,11E,13Z,15E,19Z)-2OH(10S,17)/18:4(6Z,9Z,12Z,15Z)); PA(22:6(4Z,7Z,11E,13Z,15E,19Z)-2OH(10S,17)/19:0); PA(22:6(4Z,7Z,11E,13Z,15E,19Z)-2OH(10S,17)/19:2(10Z,13Z)); PA(22:6(4Z,7Z,11E,13Z,15E,19Z)-2OH(10S,17)/20:0); PA(22:6(4Z,7Z,11E,13Z,15E,19Z)-2OH(10S,17)/20:1(11Z)); PA(22:6(4Z,7Z,11E,13Z,15E,19Z)-2OH(10S,17)/20:2(11Z,14Z)); PA(22:6(4Z,7Z,11E,13Z,15E,19Z)-2OH(10S,17)/20:3(5Z,8Z,11Z)); PA(22:6(4Z,7Z,11E,13Z,15E,19Z)-2OH(10S,17)/20:3(8Z,11Z,14Z)); PA(22:6(4Z,7Z,11E,13Z,15E,19Z)-2OH(10S,17)/20:4(5Z,8Z,11Z,14Z)); PA(22:6(4Z,7Z,11E,13Z,15E,19Z)-2OH(10S,17)/20:4(8Z,11Z,14Z,17Z)); PA(22:6(4Z,7Z,11E,13Z,15E,19Z)-2OH(10S,17)/20:5(5Z,8Z,11Z,14Z,17Z)); PA(22:6(4Z,7Z,11E,13Z,15E,19Z)-2OH(10S,17)/21:0); PA(22:6(4Z,7Z,11E,13Z,15E,19Z)-2OH(10S,17)/22:0); PA(22:6(4Z,7Z,11E,13Z,15E,19Z)-2OH(10S,17)/22:1(13Z)); PA(22:6(4Z,7Z,11E,13Z,15E,19Z)-2OH(10S,17)/22:2(13Z,16Z)); PA(22:6(4Z,7Z,11E,13Z,15E,19Z)-2OH(10S,17)/22:4(7Z,10Z,13Z,16Z)); PA(22:6(4Z,7Z,11E,13Z,15E,19Z)-2OH(10S,17)/22:5(4Z,7Z,10Z,13Z,16Z)); PA(22:6(4Z,7Z,11E,13Z,15E,19Z)-2OH(10S,17)/22:5(7Z,10Z,13Z,16Z,19Z)); PA(22:6(4Z,7Z,11E,13Z,15E,19Z)-2OH(10S,17)/22:6(4Z,7Z,10Z,13Z,16Z,19Z)); PA(22:6(4Z,7Z,11E,13Z,15E,19Z)-2OH(10S,17)/24:0); PA(22:6(4Z,7Z,11E,13Z,15E,19Z)-2OH(10S,17)/24:1(15Z)); PA(22:6(4Z,7Z,11E,13Z,15E,19Z)-2OH(10S,17)/2:0); PA(22:6(4Z,7Z,11E,13Z,15E,19Z)-2OH(10S,17)/8:0); PA(22:6(4Z,7Z,11E,13Z,15E,19Z)-2OH(10S,17)/a-13:0); PA(22:6(4Z,7Z,11E,13Z,15E,19Z)-2OH(10S,17)/a-15:0); PA(22:6(4Z,7Z,11E,13Z,15E,19Z)-2OH(10S,17)/a-17:0); PA(22:6(4Z,7Z,11E,13Z,15E,19Z)-2OH(10S,17)/a-21:0); PA(22:6(4Z,7Z,11E,13Z,15E,19Z)-2OH(10S,17)/a-25:0); PA(22:6(4Z,7Z,11E,13Z,15E,19Z)-2OH(10S,17)/i-12:0); PA(22:6(4Z,7Z,11E,13Z,15E,19Z)-2OH(10S,17)/i-13:0); PA(22:6(4Z,7Z,11E,13Z,15E,19Z)-2OH(10S,17)/i-14:0); PA(22:6(4Z,7Z,11E,13Z,15E,19Z)-2OH(10S,17)/i-15:0); PA(22:6(4Z,7Z,11E,13Z,15E,19Z)-2OH(10S,17)/i-16:0); PA(22:6(4Z,7Z,11E,13Z,15E,19Z)-2OH(10S,17)/i-17:0); PA(22:6(4Z,7Z,11E,13Z,15E,19Z)-2OH(10S,17)/i-18:0); PA(22:6(4Z,7Z,11E,13Z,15E,19Z)-2OH(10S,17)/i-19:0); PA(22:6(4Z,7Z,11E,13Z,15E,19Z)-2OH(10S,17)/i-20:0); PA(22:6(4Z,7Z,11E,13Z,15E,19Z)-2OH(10S,17)/i-21:0); PA(22:6(4Z,7Z,11E,13Z,15E,19Z)-2OH(10S,17)/i-22:0); PA(22:6(4Z,7Z,11E,13Z,15E,19Z)-2OH(10S,17)/i-24:0); PA(22:6(4Z,7Z,11E,13Z,15E,19Z)-2OH(10S,17)/P-16:0); PA(22:6(4Z,8Z,10Z,13Z,16Z,19Z)-OH(7)/10:0); PA(22:6(4Z,8Z,10Z,13Z,16Z,19Z)-OH(7)/12:0); PA(22:6(4Z,8Z,10Z,13Z,16Z,19Z)-OH(7)/13:0); PA(22:6(4Z,8Z,10Z,13Z,16Z,19Z)-OH(7)/14:0); PA(22:6(4Z,8Z,10Z,13Z,16Z,19Z)-OH(7)/14:1(9Z)); PA(22:6(4Z,8Z,10Z,13Z,16Z,19Z)-OH(7)/15:0); PA(22:6(4Z,8Z,10Z,13Z,16Z,19Z)-OH(7)/16:0); PA(22:6(4Z,8Z,10Z,13Z,16Z,19Z)-OH(7)/16:1(9Z)); PA(22:6(4Z,8Z,10Z,13Z,16Z,19Z)-OH(7)/17:0); PA(22:6(4Z,8Z,10Z,13Z,16Z,19Z)-OH(7)/18:0); PA(22:6(4Z,8Z,10Z,13Z,16Z,19Z)-OH(7)/18:1(11Z)); PA(22:6(4Z,8Z,10Z,13Z,16Z,19Z)-OH(7)/18:1(9Z)); PA(22:6(4Z,8Z,10Z,13Z,16Z,19Z)-OH(7)/18:2(9Z,11Z)); PA(22:6(4Z,8Z,10Z,13Z,16Z,19Z)-OH(7)/18:2(9Z,12Z)); PA(22:6(4Z,8Z,10Z,13Z,16Z,19Z)-OH(7)/18:3(6Z,9Z,12Z)); PA(22:6(4Z,8Z,10Z,13Z,16Z,19Z)-OH(7)/18:3(9Z,12Z,15Z)); PA(22:6(4Z,8Z,10Z,13Z,16Z,19Z)-OH(7)/18:4(6Z,9Z,12Z,15Z)); PA(22:6(4Z,8Z,10Z,13Z,16Z,19Z)-OH(7)/19:0); PA(22:6(4Z,8Z,10Z,13Z,16Z,19Z)-OH(7)/19:2(10Z,13Z)); PA(22:6(4Z,8Z,10Z,13Z,16Z,19Z)-OH(7)/20:0); PA(22:6(4Z,8Z,10Z,13Z,16Z,19Z)-OH(7)/20:1(11Z)); PA(22:6(4Z,8Z,10Z,13Z,16Z,19Z)-OH(7)/20:2(11Z,14Z)); PA(22:6(4Z,8Z,10Z,13Z,16Z,19Z)-OH(7)/20:3(5Z,8Z,11Z)); PA(22:6(4Z,8Z,10Z,13Z,16Z,19Z)-OH(7)/20:3(8Z,11Z,14Z)); PA(22:6(4Z,8Z,10Z,13Z,16Z,19Z)-OH(7)/20:4(5Z,8Z,11Z,14Z)); PA(22:6(4Z,8Z,10Z,13Z,16Z,19Z)-OH(7)/20:4(8Z,11Z,14Z,17Z)); PA(22:6(4Z,8Z,10Z,13Z,16Z,19Z)-OH(7)/20:5(5Z,8Z,11Z,14Z,17Z)); PA(22:6(4Z,8Z,10Z,13Z,16Z,19Z)-OH(7)/21:0); PA(22:6(4Z,8Z,10Z,13Z,16Z,19Z)-OH(7)/22:0); PA(22:6(4Z,8Z,10Z,13Z,16Z,19Z)-OH(7)/22:1(13Z)); PA(22:6(4Z,8Z,10Z,13Z,16Z,19Z)-OH(7)/22:2(13Z,16Z)); PA(22:6(4Z,8Z,10Z,13Z,16Z,19Z)-OH(7)/22:4(7Z,10Z,13Z,16Z)); PA(22:6(4Z,8Z,10Z,13Z,16Z,19Z)-OH(7)/22:5(4Z,7Z,10Z,13Z,16Z)); PA(22:6(4Z,8Z,10Z,13Z,16Z,19Z)-OH(7)/22:5(7Z,10Z,13Z,16Z,19Z)); PA(22:6(4Z,8Z,10Z,13Z,16Z,19Z)-OH(7)/22:6(4Z,7Z,10Z,13Z,16Z,19Z)); PA(22:6(4Z,8Z,10Z,13Z,16Z,19Z)-OH(7)/24:0); PA(22:6(4Z,8Z,10Z,13Z,16Z,19Z)-OH(7)/24:1(15Z)); PA(22:6(4Z,8Z,10Z,13Z,16Z,19Z)-OH(7)/2:0); PA(22:6(4Z,8Z,10Z,13Z,16Z,19Z)-OH(7)/8:0); PA(22:6(4Z,8Z,10Z,13Z,16Z,19Z)-OH(7)/a-13:0); PA(22:6(4Z,8Z,10Z,13Z,16Z,19Z)-OH(7)/a-15:0); PA(22:6(4Z,8Z,10Z,13Z,16Z,19Z)-OH(7)/a-17:0); PA(22:6(4Z,8Z,10Z,13Z,16Z,19Z)-OH(7)/a-21:0); PA(22:6(4Z,8Z,10Z,13Z,16Z,19Z)-OH(7)/a-25:0); PA(22:6(4Z,8Z,10Z,13Z,16Z,19Z)-OH(7)/i-12:0); PA(22:6(4Z,8Z,10Z,13Z,16Z,19Z)-OH(7)/i-13:0); PA(22:6(4Z,8Z,10Z,13Z,16Z,19Z)-OH(7)/i-14:0); PA(22:6(4Z,8Z,10Z,13Z,16Z,19Z)-OH(7)/i-15:0); PA(22:6(4Z,8Z,10Z,13Z,16Z,19Z)-OH(7)/i-16:0); PA(22:6(4Z,8Z,10Z,13Z,16Z,19Z)-OH(7)/i-17:0); PA(22:6(4Z,8Z,10Z,13Z,16Z,19Z)-OH(7)/i-18:0); PA(22:6(4Z,8Z,10Z,13Z,16Z,19Z)-OH(7)/i-19:0); PA(22:6(4Z,8Z,10Z,13Z,16Z,19Z)-OH(7)/i-20:0); PA(22:6(4Z,8Z,10Z,13Z,16Z,19Z)-OH(7)/i-21:0); PA(22:6(4Z,8Z,10Z,13Z,16Z,19Z)-OH(7)/i-22:0); PA(22:6(4Z,8Z,10Z,13Z,16Z,19Z)-OH(7)/i-24:0); PA(22:6(4Z,8Z,10Z,13Z,16Z,19Z)-OH(7)/P-16:0); PA(22:6(5Z,7Z,10Z,13Z,16Z,19Z)-OH(4)/10:0); PA(22:6(5Z,7Z,10Z,13Z,16Z,19Z)-OH(4)/12:0); PA(22:6(5Z,7Z,10Z,13Z,16Z,19Z)-OH(4)/13:0); PA(22:6(5Z,7Z,10Z,13Z,16Z,19Z)-OH(4)/14:0); PA(22:6(5Z,7Z,10Z,13Z,16Z,19Z)-OH(4)/14:1(9Z)); PA(22:6(5Z,7Z,10Z,13Z,16Z,19Z)-OH(4)/15:0); PA(22:6(5Z,7Z,10Z,13Z,16Z,19Z)-OH(4)/16:0); PA(22:6(5Z,7Z,10Z,13Z,16Z,19Z)-OH(4)/16:1(9Z)); PA(22:6(5Z,7Z,10Z,13Z,16Z,19Z)-OH(4)/17:0); PA(22:6(5Z,7Z,10Z,13Z,16Z,19Z)-OH(4)/18:0); PA(22:6(5Z,7Z,10Z,13Z,16Z,19Z)-OH(4)/18:1(11Z)); PA(22:6(5Z,7Z,10Z,13Z,16Z,19Z)-OH(4)/18:1(9Z)); PA(22:6(5Z,7Z,10Z,13Z,16Z,19Z)-OH(4)/18:2(9Z,11Z)); PA(22:6(5Z,7Z,10Z,13Z,16Z,19Z)-OH(4)/18:2(9Z,12Z)); PA(22:6(5Z,7Z,10Z,13Z,16Z,19Z)-OH(4)/18:3(6Z,9Z,12Z)); PA(22:6(5Z,7Z,10Z,13Z,16Z,19Z)-OH(4)/18:3(9Z,12Z,15Z)); PA(22:6(5Z,7Z,10Z,13Z,16Z,19Z)-OH(4)/18:4(6Z,9Z,12Z,15Z)); PA(22:6(5Z,7Z,10Z,13Z,16Z,19Z)-OH(4)/19:0); PA(22:6(5Z,7Z,10Z,13Z,16Z,19Z)-OH(4)/19:2(10Z,13Z)); PA(22:6(5Z,7Z,10Z,13Z,16Z,19Z)-OH(4)/20:0); PA(22:6(5Z,7Z,10Z,13Z,16Z,19Z)-OH(4)/20:1(11Z)); PA(22:6(5Z,7Z,10Z,13Z,16Z,19Z)-OH(4)/20:2(11Z,14Z)); PA(22:6(5Z,7Z,10Z,13Z,16Z,19Z)-OH(4)/20:3(5Z,8Z,11Z)); PA(22:6(5Z,7Z,10Z,13Z,16Z,19Z)-OH(4)/20:3(8Z,11Z,14Z)); PA(22:6(5Z,7Z,10Z,13Z,16Z,19Z)-OH(4)/20:4(5Z,8Z,11Z,14Z)); PA(22:6(5Z,7Z,10Z,13Z,16Z,19Z)-OH(4)/20:4(8Z,11Z,14Z,17Z)); PA(22:6(5Z,7Z,10Z,13Z,16Z,19Z)-OH(4)/20:5(5Z,8Z,11Z,14Z,17Z)); PA(22:6(5Z,7Z,10Z,13Z,16Z,19Z)-OH(4)/21:0); PA(22:6(5Z,7Z,10Z,13Z,16Z,19Z)-OH(4)/22:0); PA(22:6(5Z,7Z,10Z,13Z,16Z,19Z)-OH(4)/22:1(13Z)); PA(22:6(5Z,7Z,10Z,13Z,16Z,19Z)-OH(4)/22:2(13Z,16Z)); PA(22:6(5Z,7Z,10Z,13Z,16Z,19Z)-OH(4)/22:4(7Z,10Z,13Z,16Z)); PA(22:6(5Z,7Z,10Z,13Z,16Z,19Z)-OH(4)/22:5(4Z,7Z,10Z,13Z,16Z)); PA(22:6(5Z,7Z,10Z,13Z,16Z,19Z)-OH(4)/22:5(7Z,10Z,13Z,16Z,19Z)); PA(22:6(5Z,7Z,10Z,13Z,16Z,19Z)-OH(4)/22:6(4Z,7Z,10Z,13Z,16Z,19Z)); PA(22:6(5Z,7Z,10Z,13Z,16Z,19Z)-OH(4)/24:0); PA(22:6(5Z,7Z,10Z,13Z,16Z,19Z)-OH(4)/24:1(15Z)); PA(22:6(5Z,7Z,10Z,13Z,16Z,19Z)-OH(4)/8:0); PA(22:6(5Z,7Z,10Z,13Z,16Z,19Z)-OH(4)/a-13:0); PA(22:6(5Z,7Z,10Z,13Z,16Z,19Z)-OH(4)/a-15:0); PA(22:6(5Z,7Z,10Z,13Z,16Z,19Z)-OH(4)/a-17:0); PA(22:6(5Z,7Z,10Z,13Z,16Z,19Z)-OH(4)/a-21:0); PA(22:6(5Z,7Z,10Z,13Z,16Z,19Z)-OH(4)/a-25:0); PA(22:6(5Z,7Z,10Z,13Z,16Z,19Z)-OH(4)/i-12:0); PA(22:6(5Z,7Z,10Z,13Z,16Z,19Z)-OH(4)/i-13:0); PA(22:6(5Z,7Z,10Z,13Z,16Z,19Z)-OH(4)/i-14:0); PA(22:6(5Z,7Z,10Z,13Z,16Z,19Z)-OH(4)/i-15:0); PA(22:6(5Z,7Z,10Z,13Z,16Z,19Z)-OH(4)/i-16:0); PA(22:6(5Z,7Z,10Z,13Z,16Z,19Z)-OH(4)/i-17:0); PA(22:6(5Z,7Z,10Z,13Z,16Z,19Z)-OH(4)/i-18:0); PA(22:6(5Z,7Z,10Z,13Z,16Z,19Z)-OH(4)/i-19:0); PA(22:6(5Z,7Z,10Z,13Z,16Z,19Z)-OH(4)/i-20:0); PA(22:6(5Z,7Z,10Z,13Z,16Z,19Z)-OH(4)/i-21:0); PA(22:6(5Z,7Z,10Z,13Z,16Z,19Z)-OH(4)/i-22:0); PA(22:6(5Z,7Z,10Z,13Z,16Z,19Z)-OH(4)/i-24:0); PA(22:6(5Z,7Z,10Z,13Z,16Z,19Z)-OH(4)/P-16:0); PA(22:6(5Z,8E,10Z,13Z,15E,19Z)-2OH(7S, 17S)/10:0); PA(22:6(5Z,8E,10Z,13Z,15E,19Z)-2OH(7S, 17S)/12:0); PA(22:6(5Z,8E,10Z,13Z,15E,19Z)-2OH(7S, 17S)/13:0); PA(22:6(5Z,8E,10Z,13Z,15E,19Z)-2OH(7S, 17S)/14:0); PA(22:6(5Z,8E,10Z,13Z,15E,19Z)-2OH(7S, 17S)/14:1(9Z)); PA(22:6(5Z,8E,10Z,13Z,15E,19Z)-2OH(7S, 17S)/15:0); PA(22:6(5Z,8E,10Z,13Z,15E,19Z)-2OH(7S, 17S)/16:0); PA(22:6(5Z,8E,10Z,13Z,15E,19Z)-2OH(7S, 17S)/16:1(9Z)); PA(22:6(5Z,8E,10Z,13Z,15E,19Z)-2OH(7S, 17S)/17:0); PA(22:6(5Z,8E,10Z,13Z,15E,19Z)-2OH(7S, 17S)/18:0); PA(22:6(5Z,8E,10Z,13Z,15E,19Z)-2OH(7S, 17S)/18:1(11Z)); PA(22:6(5Z,8E,10Z,13Z,15E,19Z)-2OH(7S, 17S)/18:1(9Z)); PA(22:6(5Z,8E,10Z,13Z,15E,19Z)-2OH(7S, 17S)/18:2(9Z,11Z)); PA(22:6(5Z,8E,10Z,13Z,15E,19Z)-2OH(7S, 17S)/18:2(9Z,12Z)); PA(22:6(5Z,8E,10Z,13Z,15E,19Z)-2OH(7S, 17S)/18:3(6Z,9Z,12Z)); PA(22:6(5Z,8E,10Z,13Z,15E,19Z)-2OH(7S, 17S)/18:3(9Z,12Z,15Z)); PA(22:6(5Z,8E,10Z,13Z,15E,19Z)-2OH(7S, 17S)/18:4(6Z,9Z,12Z,15Z)); PA(22:6(5Z,8E,10Z,13Z,15E,19Z)-2OH(7S, 17S)/19:0); PA(22:6(5Z,8E,10Z,13Z,15E,19Z)-2OH(7S, 17S)/19:2(10Z,13Z)); PA(22:6(5Z,8E,10Z,13Z,15E,19Z)-2OH(7S, 17S)/20:0); PA(22:6(5Z,8E,10Z,13Z,15E,19Z)-2OH(7S, 17S)/20:1(11Z)); PA(22:6(5Z,8E,10Z,13Z,15E,19Z)-2OH(7S, 17S)/20:2(11Z,14Z)); PA(22:6(5Z,8E,10Z,13Z,15E,19Z)-2OH(7S, 17S)/20:3(5Z,8Z,11Z)); PA(22:6(5Z,8E,10Z,13Z,15E,19Z)-2OH(7S, 17S)/20:3(8Z,11Z,14Z)); PA(22:6(5Z,8E,10Z,13Z,15E,19Z)-2OH(7S, 17S)/20:4(5Z,8Z,11Z,14Z)); PA(22:6(5Z,8E,10Z,13Z,15E,19Z)-2OH(7S, 17S)/20:4(8Z,11Z,14Z,17Z)); PA(22:6(5Z,8E,10Z,13Z,15E,19Z)-2OH(7S, 17S)/20:5(5Z,8Z,11Z,14Z,17Z)); PA(22:6(5Z,8E,10Z,13Z,15E,19Z)-2OH(7S, 17S)/21:0); PA(22:6(5Z,8E,10Z,13Z,15E,19Z)-2OH(7S, 17S)/22:0); PA(22:6(5Z,8E,10Z,13Z,15E,19Z)-2OH(7S, 17S)/22:1(13Z)); PA(22:6(5Z,8E,10Z,13Z,15E,19Z)-2OH(7S, 17S)/22:2(13Z,16Z)); PA(22:6(5Z,8E,10Z,13Z,15E,19Z)-2OH(7S, 17S)/22:4(7Z,10Z,13Z,16Z)); PA(22:6(5Z,8E,10Z,13Z,15E,19Z)-2OH(7S, 17S)/22:5(4Z,7Z,10Z,13Z,16Z)); PA(22:6(5Z,8E,10Z,13Z,15E,19Z)-2OH(7S, 17S)/22:5(7Z,10Z,13Z,16Z,19Z))